# Phenylalanine, tyrosine and tryptophan biosynthesis - Bifidobacterium catenulatum DSM 16992 = JCM 1194 = LMG 11043
KEGG pathway bcat00400
Organism: Bifidobacterium catenulatum DSM 16992 = JCM 1194 = LMG 11043 (Prokaryotes > Bacteria > Actinomycetota > Bifidobacterium)
Derived from the reference map by orthology, which does not show that the pathway is active here.
Only part of this genome's gene assignments is listed here.
Class: Metabolism > Amino acid metabolism

Shikimate pathway, phosphoenolpyruvate + erythrose-4P => chorismate (module M00022, partly present):
1. Phosphoenolpyruvate + D-Erythrose 4-phosphate => 2-Dehydro-3-deoxy-D-arabino-heptonate 7-phosphate. Phosphoenolpyruvate + D-Erythrose 4-phosphate + H2O <=> 2-Dehydro-3-deoxy-D-arabino-heptonate 7-phosphate + Orthophosphate (R01826, EC 2.5.1.54). Catalysed by 3-deoxy-7-phosphoheptulonate synthase: BBCT_0254, BBCT_0255.
2. 2-Dehydro-3-deoxy-D-arabino-heptonate 7-phosphate => 3-Dehydroquinate. 2-Dehydro-3-deoxy-D-arabino-heptonate 7-phosphate <=> 3-Dehydroquinate + Orthophosphate (R03083, EC 4.2.3.4). Catalysed by shikimate kinase / 3-dehydroquinate synthase: BBCT_0752.
3. 3-Dehydroquinate <=> 3-Dehydroshikimate. 3-Dehydroquinate <=> 3-Dehydroshikimate + H2O (R03084, EC 4.2.1.10). Catalysed by 3-dehydroquinate dehydratase II: BBCT_0753.
4. 3-Dehydroshikimate <=> Shikimate. Reaction R02413.
5. Shikimate => Shikimate 3-phosphate. ATP + Shikimate <=> ADP + Shikimate 3-phosphate (R02412, EC 2.7.1.71). Catalysed by shikimate kinase / 3-dehydroquinate synthase: BBCT_0752.
6. Shikimate 3-phosphate <=> 5-O-(1-Carboxyvinyl)-3-phosphoshikimate. Phosphoenolpyruvate + Shikimate 3-phosphate <=> Orthophosphate + 5-O-(1-Carboxyvinyl)-3-phosphoshikimate (R03460, EC 2.5.1.19). Catalysed by 3-phosphoshikimate 1-carboxyvinyltransferase: BBCT_0727.
7. 5-O-(1-Carboxyvinyl)-3-phosphoshikimate => Chorismate. 5-O-(1-Carboxyvinyl)-3-phosphoshikimate <=> Chorismate + Orthophosphate (R01714, EC 4.2.3.5). Catalysed by chorismate synthase: BBCT_0751.

Phenylalanine biosynthesis, chorismate => phenylpyruvate => phenylalanine (module M00024, partly present):
1. Chorismate <=> Prephenate (R01715, EC 5.4.99.5). Catalysed by chorismate mutase: BBCT_1511; chorismate mutase / prephenate dehydratase: BBCT_1175.
2. Prephenate => Phenylpyruvate. Prephenate <=> Phenylpyruvate + H2O + CO2 (R01373, EC 4.2.1.51). Catalysed by chorismate mutase / prephenate dehydratase: BBCT_1175.
3. Phenylpyruvate <=> L-Phenylalanine. L-Phenylalanine + 2-Oxoglutarate <=> Phenylpyruvate + L-Glutamate (R00694, EC 2.6.1.1, 2.6.1.9). Catalysed by aspartate aminotransferase: BBCT_0228; histidinol-phosphate aminotransferase: BBCT_1233; aspartate aminotransferase: BBCT_0174.

Tyrosine biosynthesis, chorismate => HPP => tyrosine (module M00025, partly present):
1. Chorismate <=> Prephenate. Reaction R01715 (BBCT_1511, BBCT_1175), as in step 1 of module M00024.
2. Prephenate <=> 3-(4-Hydroxyphenyl)pyruvate. Prephenate + NAD+ <=> 3-(4-Hydroxyphenyl)pyruvate + CO2 + NADH + H+ (R01728, EC 1.3.1.12). Catalysed by prephenate dehydrogenase: BBCT_1174.
3. 3-(4-Hydroxyphenyl)pyruvate <=> L-Tyrosine. L-Tyrosine + 2-Oxoglutarate <=> 3-(4-Hydroxyphenyl)pyruvate + L-Glutamate (R00734, EC 2.6.1.1, 2.6.1.9). Catalysed by aspartate aminotransferase: BBCT_0228; histidinol-phosphate aminotransferase: BBCT_1233; aspartate aminotransferase: BBCT_0174.

Further reactions:
  Chorismate => Anthranilate. Chorismate + Ammonia <=> Anthranilate + Pyruvate + H2O (R00985, EC 4.1.3.27). Catalysed by anthranilate synthase component I: BBCT_0985.
  Chorismate => Anthranilate. Chorismate + L-Glutamine <=> Anthranilate + Pyruvate + L-Glutamate (R00986, EC 4.1.3.27). Catalysed by anthranilate synthase component I: BBCT_0985.
  Anthranilate <=> N-(5-Phospho-D-ribosyl)anthranilate. N-(5-Phospho-D-ribosyl)anthranilate + Diphosphate <=> Anthranilate + 5-Phospho-alpha-D-ribose 1-diphosphate (R01073, EC 2.4.2.18). Catalysed by anthranilate phosphoribosyltransferase: BBCT_1131.
  N-(5-Phospho-D-ribosyl)anthranilate <=> 1-(2-Carboxyphenylamino)-1-deoxy-D-ribulose 5-phosphate (R03509, EC 5.3.1.24). Catalysed by phosphoribosyl isomerase A: BBCT_1229.
  Indoleglycerol phosphate <=> L-Tryptophan. L-Serine + Indoleglycerol phosphate <=> L-Tryptophan + D-Glyceraldehyde 3-phosphate + H2O (R02722, EC 4.2.1.20). Catalysed by tryptophan synthase alpha chain: BBCT_0983; tryptophan synthase beta chain: BBCT_0984.
  L-Arogenate => L-Phenylalanine. L-Arogenate <=> L-Phenylalanine + H2O + CO2 (R00691, EC 4.2.1.51). Catalysed by chorismate mutase / prephenate dehydratase: BBCT_1175.
  Indoleglycerol phosphate <=> Indole. Indoleglycerol phosphate <=> Indole + D-Glyceraldehyde 3-phosphate (R02340, EC 4.2.1.20). Catalysed by tryptophan synthase alpha chain: BBCT_0983; tryptophan synthase beta chain: BBCT_0984.
  Indole => L-Tryptophan. L-Serine + Indole <=> L-Tryptophan + H2O (R00674, EC 4.2.1.20). Catalysed by tryptophan synthase alpha chain: BBCT_0983; tryptophan synthase beta chain: BBCT_0984.
